One subsystem of 2702.441 (emmamglass/bacterialvaginosis_interactions), a genome-scale metabolic model of Gardnerella vaginalis: 10 reactions and 11 genes.
The model file names no subsystems; reactions are grouped by the subsystem or pathway that their identifiers have in BiGG, VMH, KEGG or MetaCyc, so a group may be only a fragment of its pathway.
The model names genes by KEGG entries, such as bpsa:BBU_1201. These are probably homologs, not this organism's own genes.

1. CobT, EC 2.4.2.21
   Dimethylbenzimidazole + Nicotinate ribonucleotide ⇌ alpha-Ribazole 5'-phosphate + H+ + Niacin  (cytosol)
   Genes: bpsa:BBU_1201

2. alpha-ribazole 5-phosphate phosphatase, EC 3.1.3.73
   H2O + alpha-Ribazole 5'-phosphate → alpha-Ribazole + Phosphate  (cytosol)
   Genes: cjk:jk0669

3. Magnesium-protoporphyrin IX chelatase, EC 6.6.1.1
   Mg + Protoporphyrin + H2O + ATP ⇌ Mg-protoporphyrin IX + ADP + Phosphate + 3 H+  (cytosol)
   Genes: mka:MK0192 or ssan:NX02_18490

4. S-Adenosyl-L-Methionine:Cobalt-Precorrin-5B (C1)-Methyltransferase, EC 2.1.1.195
   Cobalt-precorrin 5B + S-Adenosyl-L-methionine ⇌ Cobalt-precorrin 6 + S-Adenosyl-homocysteine + H+  (cytosol)
   Genes: fpra:CG447_11805 or pth:PTH_0951

5. adenosylcobyric acid synthase (glutamine-hydrolysing), EC 6.3.5.10
   Adenosyl cobyrinate diamide + 4 H2O + 4 ATP + 4 L-Glutamine ⇌ Adenosylcobyric acid + 4 ADP + 4 Phosphate + 4 L-Glutamate + 4 H+  (cytosol)
   Genes: dor:Desor_2793

6. 3-vinylbacteriochlorophyllide-a:ferredoxin oxidoreductase
   Chlorophyllide + 2 H+ + Reducedferredoxin ⇌ 2-deacetyl-2-vinyl bacteriochlorophyllide a + Oxidizedferredoxin  (cytosol)
   Genes: paa:Paes_1535

7. 3-hydroxyethylbacteriochlorophyllide-a:ferredoxin oxidoreductase
   2-devinyl-2-hydroxyethylchlorophyllide a + 2 H+ + Reducedferredoxin ⇌ 3-Hydroxyethylbacteriochlorophyllide a + Oxidizedferredoxin  (cytosol)
   Genes: paa:Paes_1535

8. Coproporphyrinogen-Iii:S-Adenosyl-L-Methionine Oxidoreductase(Decarboxylating), EC 1.3.98.3, 1.3.99.22
   CoproporphyrinogenIII + 2 S-Adenosyl-L-methionine ⇌ ProtoporphyrinogenIX + 2 5'-Deoxyadenosine + 2 CO2 + 2 L-Methionine  (cytosol)
   Genes: dfo:Dform_00671

9. (S)-4-Amino-5-oxopentanoate 4,5-aminomutase, EC 5.4.3.8
   L-Glutamate1-semialdehyde ⇌ 5-Aminolevulinate  (cytosol)
   Genes: ckp:ckrop_1905

10. Anaerobic Cobalt Chelatase, EC 4.99.1.3
   Co2+ + Sirohydrochlorin ⇌ Cobalt-precorrin 2 + 2 H+  (cytosol)
   Genes: kal:KALB_1452

Subsystem: Porphyrin and chlorophyll metabolism